857099.9 (emmamglass/PATHGENN): Drug metabolism - other enzymes
Organism: Streptococcus mutans OMZ175
9 reactions and 10 genes.
The model file names no subsystems; reactions are grouped by the subsystem or pathway that their identifiers have in BiGG, VMH, KEGG or MetaCyc, so a group may be only a fragment of its pathway.
Identifiers like spoa:EQM13_03920 are KEGG genes, often of other species, which seem to stand in for this genome's matching genes.

1. 5-fluorouridine:phosphate alpha-D-ribosyltransferase, EC 2.4.2.3
   Ribose 1-phosphate + 5-FU => 5-Fluorouridine + Phosphate  (cytosol)
   Genes: spoa:EQM13_03920

2. ATP:5-fluorouridine 5'-phosphotransferase, EC 2.7.1.48
   ATP + 5-Fluorouridine <=> 5-Fluorouridine monophosphate + ADP + H+  (cytosol)
   Genes: smu:SMU_1386

3. 5'-deoxy-5-fluorocytidine aminohydrolase, EC 3.5.4.5
   5'-Deoxy-5-fluorocytidine + H2O + H+ <=> Doxifluridine + NH3  (cytosol)
   Genes: sagp:V193_04415 or smu:SMU_1122

4. ATP:5-fluorodeoxyuridine 5'-phosphotransferase, EC 2.7.1.21
   Floxuridine + ATP <=> 5-Fluorodeoxyuridine monophosphate + ADP + H+  (cytosol)
   Genes: smua:SMUFR_0949

5. 6-Methylthiopurine 5'-Monophosphate Ribonucleotide:Diphosphate Phospho-D-Ribosyltransferase, EC 2.4.2.8
   6-Methylmercaptopurine + PRPP <=> 6-Methylthioinosine-5'-monophosphate + PPi + H+  (cytosol)
   Genes: smu:SMU_14

6. 6-Thioinosine 5'-Monophosphate:Diphosphate Phospho-D-Ribosyltransferase, EC 2.4.2.8
   Mercaptopurine + PRPP <=> 6-Thioinosine 5'-monophosphate + PPi + H+  (cytosol)
   Genes: smu:SMU_14

7. 6-thioinosine 5'-monophosphate:NAD+ oxidoreductase, EC 1.1.1.205
   6-Thioinosine 5'-monophosphate + H2O + NAD <=> 6-Thioxanthine 5'-monophosphate + NADH + H+  (cytosol)
   Genes: alm:AO498_04495 or smu:SMU_2157

8. 6-Thioxanthine 5'-Monophosphate:L-Glutamine Amido-Ligase (Amp-Forming), EC 6.3.5.2
   H2O + ATP + L-Glutamine + 6-Thioxanthine 5'-monophosphate <=> 6-Thioguanosine monophosphate + PPi + AMP + L-Glutamate + 3 H+  (cytosol)
   Genes: smut:SMUGS5_05460 or smu:SMU_1066

9. 6-Thioguanosine Monophosphate:Diphosphate Phospho-D-Ribosyltransferase, EC 2.4.2.8
   Thioguanine + PRPP <=> PPi + H+ + 6-Thioguanosine monophosphate  (cytosol)
   Genes: smu:SMU_14

Genes: alm:AO498_04495, smu:SMU_2157, spoa:EQM13_03920, sagp:V193_04415, smu:SMU_1122, smut:SMUGS5_05460, smu:SMU_1066, smu:SMU_1386, smua:SMUFR_0949, smu:SMU_14